Pathway: Lysine biosynthesis - Tissierella sp. Yu-01
KEGG pathway tis00300
Organism: Tissierella sp. Yu-01 (Prokaryotes > Bacteria > other Bacillota > Tissierella)
Projected from a reference pathway through KEGG orthologs, so not all of it need apply to this organism.
Class: Metabolism > Amino acid metabolism

Lysine biosynthesis, succinyl-DAP pathway, aspartate => lysine (module M00016, partly present)
(1) L-Aspartate => 4-Phospho-L-aspartate. ATP + L-Aspartate <=> ADP + 4-Phospho-L-aspartate (R00480, EC 2.7.2.4). Catalysed by aspartate kinase: P3962_05540, P3962_11895.
(2) 4-Phospho-L-aspartate => L-Aspartate 4-semialdehyde. L-Aspartate 4-semialdehyde + Orthophosphate + NADP+ <=> 4-Phospho-L-aspartate + NADPH + H+ (R02291, EC 1.2.1.11). Catalysed by aspartate-semialdehyde dehydrogenase: P3962_05535, P3962_11900.
(3) L-Aspartate 4-semialdehyde => (2S,4S)-4-Hydroxy-2,3,4,5-tetrahydrodipicolinate. L-Aspartate 4-semialdehyde + Pyruvate <=> (2S,4S)-4-Hydroxy-2,3,4,5-tetrahydrodipicolinate + H2O (R10147, EC 4.3.3.7). Catalysed by 4-hydroxy-tetrahydrodipicolinate synthase: dapA (P3962_05530), P3962_10035, dapA (P3962_12505).
(4) (2S,4S)-4-Hydroxy-2,3,4,5-tetrahydrodipicolinate => 2,3,4,5-Tetrahydrodipicolinate. Reaction R04198 or R04199. No gene is listed for this step.
(5) 2,3,4,5-Tetrahydrodipicolinate => N-Succinyl-2-L-amino-6-oxoheptanedioate. Reaction R04365. No gene is listed for this step.
(6) N-Succinyl-2-L-amino-6-oxoheptanedioate <=> N-Succinyl-LL-2,6-diaminoheptanedioate. Reaction R04475. No gene is listed for this step.
(7) N-Succinyl-LL-2,6-diaminoheptanedioate => LL-2,6-Diaminoheptanedioate. N-Succinyl-LL-2,6-diaminoheptanedioate + H2O <=> Succinate + LL-2,6-Diaminoheptanedioate (R02734, EC 3.5.1.18). Catalysed by succinyl-diaminopimelate desuccinylase: pepV (P3962_04860).
(8) LL-2,6-Diaminoheptanedioate <=> meso-2,6-Diaminoheptanedioate (R02735, EC 5.1.1.7). Catalysed by diaminopimelate epimerase: dapF (P3962_13995).
(9) meso-2,6-Diaminoheptanedioate => L-Lysine. Reaction R00451. No gene is listed for this step.

Further reactions
- meso-2,6-Diaminoheptanedioate => UDP-N-acetylmuramoyl-L-alanyl-gamma-D-glutamyl-meso-2,6-diaminopimelate. ATP + UDP-N-acetylmuramoyl-L-alanyl-D-glutamate + meso-2,6-Diaminoheptanedioate <=> ADP + Orthophosphate + UDP-N-acetylmuramoyl-L-alanyl-gamma-D-glutamyl-meso-2,6-diaminopimelate (R02788, EC 6.3.2.13). Catalysed by UDP-N-acetylmuramoyl-L-alanyl-D-glutamate--2,6-diaminopimelate ligase: P3962_03475, murE (P3962_09410).
- UDP-N-acetylmuramoyl-L-alanyl-gamma-D-glutamyl-meso-2,6-diaminopimelate => UDP-N-acetylmuramoyl-L-alanyl-D-glutamyl-6-carboxy-L-lysyl-D-alanyl-D-alanine. ATP + UDP-N-acetylmuramoyl-L-alanyl-gamma-D-glutamyl-meso-2,6-diaminopimelate + D-Alanyl-D-alanine <=> ADP + Orthophosphate + UDP-N-acetylmuramoyl-L-alanyl-D-glutamyl-6-carboxy-L-lysyl-D-alanyl-D-alanine (R04617, EC 6.3.2.10). Catalysed by UDP-N-acetylmuramoyl-tripeptide--D-alanyl-D-alanine ligase: P3962_06510.
- L-Homoserine <=> L-Aspartate 4-semialdehyde. L-Homoserine + NAD+ <=> L-Aspartate 4-semialdehyde + NADH + H+ (R01773, EC 1.1.1.3). Catalysed by homoserine dehydrogenase: P3962_08450, P3962_11905.
- L-Homoserine <=> L-Aspartate 4-semialdehyde. L-Homoserine + NADP+ <=> L-Aspartate 4-semialdehyde + NADPH + H+ (R01775, EC 1.1.1.3). Catalysed by homoserine dehydrogenase: P3962_08450, P3962_11905.
